Lipopolysaccharide biosynthesis in Porphyromonas gingivalis (strain ATCC 33277 / DSM 20709 / JCM 12257)
Subsystem of Path2Models BMID000000141833, a genome-scale metabolic model of Porphyromonas gingivalis (strain ATCC 33277 / DSM 20709 / JCM 12257). It holds 12 reactions and 18 genes.
The model assigns no subsystems; reactions are grouped by the KEGG pathway of their KEGG reaction, so a group may be only a fragment of its pathway. Arrows are two-way because the pipeline did not curate directions.

1. R05146, EC 2.3.1.-
   (KDO)2-(lauroyl)-lipid IVA + holo-[acyl-carrier protein] <=> a dodecanoyl-[acp] + (KDO)2-lipid IVA  (intracellular)
   Genes: PGN_RS09910 [PGN_2086]

2. CMP-3-deoxy-D-manno-oct-2-ulosonate:(KDO)-lipid IVA 3-deoxy-D-manno-oct-2-ulosonate transferase, EC 2.4.99.13
   H(+) + CMP + (KDO)2-lipid IVA <=> (KDO)-lipid IVA + CMP-3-deoxy-D-manno-octulosonate  (intracellular)
   Genes: PGN_RS02590 [PGN_0544]

3. CTP:3-deoxy-D-manno-octulosonate cytidylyltransferase, EC 2.7.7.38
   H(+) + diphosphate(3-) + CMP-3-deoxy-D-manno-octulosonate <=> CTP(3-) + 3-deoxy-D-manno-octulosonate  (intracellular)
   Genes: kdsB [PGN_1750] or MetaCyc_GC9J_1804_MONOMER

4. 3-Deoxy-D-manno-octulosonate-8-phosphate 8-phosphohydrolase, EC 3.1.3.45
   phosphate + 3-deoxy-D-manno-octulosonate <=> 8-phosphonato-3-deoxy-D-manno-oct-2-ulosonate(3-) + H2O  (intracellular)
   Genes: PGN_RS03325 [PGN_0696]

5. phosphoenolpyruvate:D-arabinose-5-phosphate C-(1-carboxyvinyl)transferase (phosphate-hydrolysing, 2-carboxy-2-oxoethyl-forming), EC 2.5.1.55, 4.1.2.16
   D-arabinose 5-phosphate + H2O + phosphoenolpyruvate <=> 8-phosphonato-3-deoxy-D-manno-oct-2-ulosonate(3-) + phosphate  (intracellular)
   Genes: kdsA [PGN_0376] or MetaCyc_GC9J_389_MONOMER

6. CMP-3-deoxy-D-manno-oct-2-ulosonate:lipid IVA 3-deoxy-D-manno-oct-2-ulosonate transferase, EC 2.4.99.12
   H(+) + (KDO)-lipid IVA + CMP <=> lipid IVA(4-) + CMP-3-deoxy-D-manno-octulosonate  (intracellular)
   Genes: PGN_RS02590 [PGN_0544] or MetaCyc_GC9J_565_MONOMER

7. ATP:2,3,2',3'-tetrakis(3-hydroxytetradecanoyl)-D-glucosaminyl-beta-D-1,6-glucosaminyl-alpha-phosphate 4-O'-phosphotransferase, EC 2.7.1.130
   H(+) + lipid IVA(4-) + ADP <=> lipid A disaccharide + ATP  (intracellular)
   Genes: lpxK [PGN_0679] or MetaCyc_GC9J_702_MONOMER

8. UDP-2,3-bis(3-hydroxytetradecanoyl)glucosamine:2,3-bis-(3-hydroxytetradecanoyl)-alpha-D-glucosaminyl-1-phosphate 2,3-bis(3-hydroxytetradecanoyl)-glucosaminyltransferase, EC 2.4.1.182
   H(+) + lipid A disaccharide + UDP <=> UDP-2,3-bis(3-hydroxytetradecanoyl)-D-glucosamine(2-) + lipid X(2-)  (intracellular)
   Genes: lpxB [PGN_0206] or MetaCyc_GC9J_214_MONOMER

9. UDP-2,3-bis[(3R)-3-hydroxymyristoyl]-alpha-D-glucosamine 2,3-bis[(3R)-3-hydroxymyristoyl]-beta-D-glucosaminyl 1-phosphate phosphohydrolase, EC 3.6.1.54
   2 H(+) + lipid X(2-) + UMP(2-) <=> UDP-2,3-bis(3-hydroxytetradecanoyl)-D-glucosamine(2-) + H2O  (intracellular)
   Genes: PGN_RS08170 [PGN_1718] or MetaCyc_GC9J_1771_MONOMER

10. (3R)-3-hydroxymyristoyl-[acyl-carrier protein]:UDP-3-O-[(3R)-3-hydroxymyristoyl]-alpha-D-glucosamine N-acetyltransferase, EC 2.3.1.191
   UDP-2,3-bis(3-hydroxytetradecanoyl)-D-glucosamine(2-) + holo-[acyl-carrier protein] <=> (3R)-3-Hydroxytetradecanoyl-[acyl-carrier protein] + UDP-3-O-[(3R)-3-hydroxytetradecanoyl]-D-glucosamine(1-)  (intracellular)
   Genes: lpxD [PGN_2020]

11. (R)-3-Hydroxytetradecanoly-[acyl-carrier-protein]:UDP-N-acetyl-glucosamine 3-O-(3-hydroxytetradecanoyl)transferase, EC 2.3.1.129
   UDP-3-O-[(3R)-3-hydroxytetradecanoyl]-N-acetyl-alpha-D-glucosamine + holo-[acyl-carrier protein] <=> (3R)-3-Hydroxytetradecanoyl-[acyl-carrier protein] + UDP-N-acetyl-alpha-D-glucosamine(2-)  (intracellular)
   Genes: lpxA [PGN_2018]

12. UDP-3-O-[(3R)-3-hydroxymyristoyl]-N-acetylglucosamine amidohydrolase, EC 3.5.1.108
   H2O + UDP-3-O-[(3R)-3-hydroxytetradecanoyl]-N-acetyl-alpha-D-glucosamine <=> UDP-3-O-[(3R)-3-hydroxytetradecanoyl]-D-glucosamine(1-) + acetate  (intracellular)
   Genes: PGN_RS09555 [PGN_2019] or MetaCyc_GC9J_2074_MONOMER

Genes: kdsB, MetaCyc_GC9J_1804_MONOMER, PGN_RS03325, lpxK, MetaCyc_GC9J_702_MONOMER, lpxB, MetaCyc_GC9J_214_MONOMER, PGN_RS09910, PGN_RS02590, MetaCyc_GC9J_565_MONOMER, PGN_RS08170, MetaCyc_GC9J_1771_MONOMER, kdsA, MetaCyc_GC9J_389_MONOMER, lpxD, PGN_RS09555, MetaCyc_GC9J_2074_MONOMER, lpxA